SRR9275175.asm1 (Gibbons-Lab/2021_microbiome_course_data): Pyruvate metabolism
Organism: an organism or community that the file does not name
16 reactions and 20 genes.
The model file names no subsystems; reactions are grouped by the subsystem or pathway that their identifiers have in BiGG, VMH, KEGG or MetaCyc, so a group may be only a fragment of its pathway.

1. AADb
   Acetate + ATP <-> Acetyl-adenylate + Diphosphate  (cytosol)
   Genes: k141_34_28

2. AADa
   Acetyl-adenylate + Coenzyme A <-> Acetyl-CoA + AMP  (cytosol)
   Genes: k141_34_28

3. Acetaldehyde dehydrogenase (acetylating) (ACALD), EC 1.2.1.10
   Acetaldehyde + Coenzyme A + Nicotinamide adenine dinucleotide <-> Acetyl-CoA + H+ + Nicotinamide adenine dinucleotide - reduced  (cytosol)
   Genes: k141_145_101 or k141_34_14
   Rhea 23288, 23289; KEGG R00228; MetaNetX MNXR95210

4. Phosphotransacetylase (PTAr), EC 2.3.1.8
   Acetyl-CoA + Phosphate <-> Acetyl phosphate + Coenzyme A  (cytosol)
   Genes: k141_34_62 or k141_59_27
   Rhea 19521, 19522; KEGG R00230; MetaNetX MNXR103319

5. Acetate kinase (ACKr), EC 2.7.2.1, 2.7.2.15
   Acetate + ATP <-> Acetyl phosphate + ADP  (cytosol)
   Genes: k141_34_61 or k141_88_152
   Rhea 11352, 11353; KEGG R00315; MetaNetX MNXR95269

6. Succinyl-CoA:acetate CoA transferase (SUCOAACTr), EC 2.8.3.18
   Acetate + Succinyl-CoA <-> Acetyl-CoA + Succinate  (cytosol)
   Genes: k141_109_22
   Rhea 35711, 35712; KEGG R10343; MetaNetX MNXR104636

7. Acetyl-CoA synthetase (ACS), EC 6.2.1.1
   Acetate + ATP + Coenzyme A -> Acetyl-CoA + AMP + Diphosphate  (cytosol)
   Genes: k141_34_28
   Rhea 23176, 23177; KEGG R00235; MetaNetX MNXR95413

8. Aldose reductase (acetol) (ALR3)
   Acetol cytosol + H+ + Nicotinamide adenine dinucleotide phosphate - reduced -> (S)-Propane-1,2-diol + Nicotinamide adenine dinucleotide phosphate  (cytosol)
   Genes: k141_98_61
   MetaNetX MNXR95789

9. D-lactate dehydrogenase (LDH_D), EC 1.1.1.28
   D-Lactate + Nicotinamide adenine dinucleotide <-> H+ + Nicotinamide adenine dinucleotide - reduced + Pyruvate  (cytosol)
   Genes: k141_106_15
   Rhea 16369, 16370; KEGG R00704; MetaNetX MNXR101037

10. Pyruvate formate lyase (PFL), EC 2.3.1.54
   Coenzyme A + Pyruvate -> Acetyl-CoA + Formate  (cytosol)
   Genes: k141_13_52 or k141_13_53 or (k141_13_52 and k141_13_53)
   Rhea 11844, 11845; KEGG R00212; MetaNetX MNXR102514

11. Pyruvate flavodoxin oxidoreductase (PFOR), EC 1.2.7.-, 1.2.7.1
   Coenzyme A + Flavodoxin (oxidized) - obsolete + H+ + Pyruvate -> Acetyl-CoA + CO2 + Flavodoxin (reduced) - obsolete  (cytosol)
   Genes: k141_41_162
   KEGG R10866; MetaNetX MNXR102515

12. Sodium transport out via ABC system (NAabcO), EC 3.6.3.15, 3.6.3.7
   ATP [cytosol] + H2O [cytosol] + Sodium [cytosol] -> ADP [cytosol] + H+ [cytosol] + Sodium [extracellular space] + Phosphate [cytosol]
   Genes: k141_87_52 or (k141_88_287 and k141_88_288)
   Rhea 14633, 14634; MetaNetX MNXR101802

13. Oxaloacetate decarboxylase (OAADC), EC 1.1.1.38, 1.1.1.40, 4.1.1.3
   H+ + Oxaloacetate -> CO2 + Pyruvate  (cytosol)
   Genes: k141_145_117 or k141_59_27 or (k141_145_116 and k141_145_117)
   Rhea 15641, 15642; KEGG R00217; MetaNetX MNXR102097

14. Oxaloacetate decarboxylase sodium pump (OAADCS)
   H+ [cytosol] + 2 Sodium [cytosol] + Oxaloacetate [cytosol] -> CO2 [cytosol] + 2 Sodium [periplasm] + Pyruvate [cytosol]
   Genes: k141_145_117 and k141_164_8
   MetaNetX MNXR102098

15. Alcohol dehydrogenase  reverse rxn  acetaldehyde   ethanol (ALCD2ir), EC 1.1.1.1, 1.1.1.71
   Acetaldehyde + H+ + Nicotinamide adenine dinucleotide - reduced <-> Ethanol + Nicotinamide adenine dinucleotide  (cytosol)
   Genes: k141_34_14 or k141_59_129
   Rhea 25290, 25291; KEGG R00754; MetaNetX MNXR95725

16. Alcohol dehydrogenase (ethanol) (ALCD2x), EC 1.1.1.1, 1.1.1.71
   Ethanol + Nicotinamide adenine dinucleotide <-> Acetaldehyde + H+ + Nicotinamide adenine dinucleotide - reduced  (cytosol)
   Genes: k141_34_14 or k141_59_129
   Rhea 25290, 25291; KEGG R00754; MetaNetX MNXR95725